One subsystem of blankName (saracardoso/Metabolic_Models), a genome-scale metabolic model of Homo sapiens: 572 reactions and 55 genes (part 1 of 4).

1. uptake of 1-OH-midazolam-glucuronide into hepatocytes
   1'-OH-midazolam-glucuronide [extracellular] → 1'-OH-midazolam-glucuronide [cytosol]
   Evidence: PMID 17498391 Closed in the default model.

2. beta oxidation of 3-S-hydroxy-pravastatin-CoA to tatranor-CoA derivative in hepatocytes, mitochondria, EC 1.3.99.-, 4.2.1.17, 1.1.1.211, 2.3.1.16
   2 CoA + 2 FAD + 2 H2O + 2 NAD+ + 3'-S-hydroxy-pravastatin-CoA → 2 acetyl-CoA + 2 FADH2 + 2 H+ + 2 NADH + O2 + 3'-S-hydroxy-pravastatin-tetranor-CoA  (mitochondria)
   Genes: ACADVL or HADHA or HADHB
   Evidence: PMID 1680649

3. 3HPVSTETCOAitm
   3'-S-hydroxy-pravastatin-tetranor-CoA [mitochondria] ⇌ 3'-S-hydroxy-pravastatin-tetranor-CoA [cytosol]

4. 3HPVSTEThc
   H2O + 3'-S-hydroxy-pravastatin-tetranor-CoA → CoA + H+ + 3'-S-hydroxy-pravastatin-tetranor  (cytosol)

5. efflux of 3-S-hydroxy-pravastatin-tetranor into bile
   ATP [cytosol] + H2O [cytosol] + 3'-S-hydroxy-pravastatin-tetranor [cytosol] → ADP [cytosol] + H+ [cytosol] + Pi [cytosol] + 3'-S-hydroxy-pravastatin-tetranor [extracellular]
   Genes: ABCC2 or ABCB11 or ABCG2
   Evidence: PMID 16714062, 17177112 Closed in the default model.

6. exit of 3-S-hydroxy-pravastatin-tetranor into hepatic vein
   3'-S-hydroxy-pravastatin-tetranor [cytosol] ⇌ 3'-S-hydroxy-pravastatin-tetranor [extracellular]
   Evidence: PMID 1680649, 11192473, 9804052, 16714062, 18563955

7. formation of 3-methoxy-acetaminophen in hepatocytes
   SAM + 3-hydroxy-acetaminophen → H+ + SAH + 3-methoxy-acetaminophen  (cytosol)
   Evidence: PMID 6705983, 3936286, 12418493 Closed in the default model.

8. sulphation of 3-methoxy-acetaminophen in hepatocytes
   PAPS + SAH + 3-methoxy-acetaminophen → PAP + SAM + sulphate-conjugate-3-methoxy-acetaminophen  (cytosol)
   Evidence: PMID 1026559, 11215692 Closed in the default model.

9. efflux of sulphate-conjugate-3-methoxy-acetaminophen into hepatic vein
   ATP [cytosol] + H2O [cytosol] + sulphate-conjugate-3-methoxy-acetaminophen [cytosol] → ADP [cytosol] + H+ [cytosol] + Pi [cytosol] + sulphate-conjugate-3-methoxy-acetaminophen [extracellular]
   Evidence: PMID 1026559, 11215692 Closed in the default model.

10. 3MEACMPitr
   3-methoxy-acetaminophen [cytosol] → 3-methoxy-acetaminophen [endoplasmic reticulum] Closed in the default model.

11. glucuronidation of 3-methoxy-acetaminophen in hepatocytes, EC 2.4.1.17
   SAH + UDP-glucuronate + 3-methoxy-acetaminophen → SAM + UDP + glucuronide-conjugate of 3-methoxy-acetaminophen  (endoplasmic reticulum)
   Genes: UGT1A6 or UGT1A9 or UGT1A1
   Evidence: PMID 1026559, 11215692 Closed in the default model.

12. efflux of 3-OH-acetaminophen into hepatic vein
   ATP [cytosol] + H2O [cytosol] + 3-hydroxy-acetaminophen [cytosol] → ADP [cytosol] + H+ [cytosol] + Pi [cytosol] + 3-hydroxy-acetaminophen [extracellular]
   Evidence: PMID 1026559, 11215692 Closed in the default model.

13. oxidation of 3-alpha-iso-pravastatin to 5,6-epoxy-3-alpha-iso-pravastatin in hepatocytes, EC 1.14.13.-
   H+ + NADPH + O2 + 3-alpha-iso-pravastatin → H2O + NADP+ + 5,6-epoxy-3-alpha-iso-pravastatin  (endoplasmic reticulum)
   Genes: CYP3A4
   Evidence: PMID 9929499, 1680649, 9804052, 11192474 Closed in the default model.

14. 56EPPVSitr
   5,6-epoxy-3-alpha-iso-pravastatin [endoplasmic reticulum] → 5,6-epoxy-3-alpha-iso-pravastatin [cytosol] Closed in the default model.

15. efflux of 5,6-epoxy-3-alpha-iso-pravastatin into bile
   ATP [cytosol] + H2O [cytosol] + 5,6-epoxy-3-alpha-iso-pravastatin [cytosol] → ADP [cytosol] + H+ [cytosol] + Pi [cytosol] + 5,6-epoxy-3-alpha-iso-pravastatin [extracellular]
   Genes: ABCC2 or ABCB11 or ABCG2
   Evidence: PMID 16714062, 17177112 Closed in the default model.

16. exit of 5,6-epoxy-3-alpha-iso-pravastatin into hepatic vein
   5,6-epoxy-3-alpha-iso-pravastatin [cytosol] → 5,6-epoxy-3-alpha-iso-pravastatin [extracellular]
   Evidence: PMID 1680649, 11192473, 9804052, 16714062, 18563955 Closed in the default model.

17. exit of 5-hydroxy-fluvastatin-glucuronide into hepatic vein for excretion in urine
   5-hydroxy-fluvastatin-glucuronide [cytosol] → 5-hydroxy-fluvastatin-glucuronide [extracellular]
   Evidence: PMID 8104114, 11368292 Closed in the default model.

18. conversion of 6-beta-carboxy simvastatin lactone to acid form, EC 3.1.1.2
   H2O + 6'-beta-carboxy-simvastatin-lactone form → H+ + 6'-beta-carboxy-simvastatin-acid form  (cytosol)
   Genes: PON3
   Evidence: PMID 1976071, 9321523 Closed in the default model.

19. efflux of 6-beta-carboxy-simvastatin-acid form into bile
   ATP [cytosol] + H2O [cytosol] + 6'-beta-carboxy-simvastatin-acid form [cytosol] → ADP [cytosol] + H+ [cytosol] + Pi [cytosol] + 6'-beta-carboxy-simvastatin-acid form [extracellular] Closed in the default model.

20. uptake of 6-beta-hydroxy-lovastatin by hepatocytes
   6'-beta-hydroxy-lovastatin lactone form [extracellular] → 6'-beta-hydroxy-lovastatin lactone form [cytosol]
   Evidence: PMID 16714062, 19785645 Closed in the default model.

21. conversion of lactone form of 6-beta-hydroxy-lovastatin to acid form, EC 3.1.1.2
   H2O + 6'-beta-hydroxy-lovastatin lactone form → H+ + 6'-beta-hydroxy-lovastatin-acid form  (cytosol)
   Genes: PON3
   Evidence: PMID 7905377 Closed in the default model.

22. acid catalyzed rearrangement of 6-beta-hydroxy-lovastatin-acid form
   6'-beta-hydroxy-lovastatin-acid form → 3'-hydroxy-iso-delta-4',5'-hydroxy acid form of lovastatin  (cytosol)
   Evidence: PMID 7905377 Closed in the default model.

23. release of 3-hydroxy-iso-delta-4,5-hydroxy acid form of lovastatin into bile
   ATP [cytosol] + H2O [cytosol] + 3'-hydroxy-iso-delta-4',5'-hydroxy acid form of lovastatin [cytosol] → ADP [cytosol] + H+ [cytosol] + Pi [cytosol] + 3'-hydroxy-iso-delta-4',5'-hydroxy acid form of lovastatin [extracellular]
   Genes: ABCB1 Closed in the default model.

24. conversion of 6-beta-hydroxy-methyl simvastatin lactone to acid form, EC 3.1.1.2
   H2O + 6'-beta-hydroxy-methyl-simvastatin-lactone form → H+ + 6'-beta-hydroxy-methyl-simvastatin-acid form  (cytosol)
   Genes: PON3
   Evidence: PMID 1976071, 9321523 Closed in the default model.

25. efflux of 6-beta-hydroxy-methyl-simvastatin-acid into bile
   ATP [cytosol] + H2O [cytosol] + 6'-beta-hydroxy-methyl-simvastatin-acid form [cytosol] → ADP [cytosol] + H+ [cytosol] + Pi [cytosol] + 6'-beta-hydroxy-methyl-simvastatin-acid form [extracellular] Closed in the default model.

26. uptake of 6-exomethylene-lovastatin by hepatocytes
   6'-exomethylene-lovastatin lactone form [extracellular] → 6'-exomethylene-lovastatin lactone form [cytosol]
   Evidence: PMID 16714062, 19785645 Closed in the default model.

27. conversion of lactone form of 6-exomethylene-lovastatin to acid form, EC 3.1.1.2
   H2O + 6'-exomethylene-lovastatin lactone form → H+ + 6'-exomethylene-lovastatin-acid form  (cytosol)
   Genes: PON3
   Evidence: PMID 9929499, 15772423, 1929403 Closed in the default model.

28. release of 6-exomethylene-lovastatin-acid form into bile
   ATP [cytosol] + H2O [cytosol] + 6'-exomethylene-lovastatin-acid form [cytosol] → ADP [cytosol] + H+ [cytosol] + Pi [cytosol] + 6'-exomethylene-lovastatin-acid form [extracellular]
   Genes: ABCB1 Closed in the default model.

29. exit of 6-hydroxy-fluvastatin-glucuronide into hepatic vein for excretion in urine
   6-hydroxy-fluvastatin-glucuronide [cytosol] → 6-hydroxy-fluvastatin-glucuronide [extracellular]
   Evidence: PMID 8104114, 11368292 Closed in the default model.

30. efflux of 6-hydroxy-fluvastatin into bile for excretion into faeces
   ATP [cytosol] + H2O [cytosol] + 6-hydroxy-fluvastatin [cytosol] → ADP [cytosol] + H+ [cytosol] + Pi [cytosol] + 6-hydroxy-fluvastatin [extracellular] Closed in the default model.

31. oxidation of 3-alpha-iso-pravastatin to 7-hydroxy-3-alpha-iso-pravastatin in hepatocytes, EC 1.14.13.-
   H+ + NADPH + O2 + 3-alpha-iso-pravastatin → H2O + NADP+ + 7-hydroxy-3-alpha-iso-pravastatin  (endoplasmic reticulum)
   Genes: CYP3A4
   Evidence: PMID 9929499, 1680649, 9804052, 11192474 Closed in the default model.

32. 7HPVSitr
   7-hydroxy-3-alpha-iso-pravastatin [endoplasmic reticulum] → 7-hydroxy-3-alpha-iso-pravastatin [cytosol] Closed in the default model.

33. efflux of 7-hydroxy-3-alpha-iso-pravastatin into bile
   ATP [cytosol] + H2O [cytosol] + 7-hydroxy-3-alpha-iso-pravastatin [cytosol] → ADP [cytosol] + H+ [cytosol] + Pi [cytosol] + 7-hydroxy-3-alpha-iso-pravastatin [extracellular]
   Genes: ABCC2 or ABCB11 or ABCG2
   Evidence: PMID 16714062, 17177112 Closed in the default model.

34. exit of 7-hydroxy-3-alpha-iso-pravastatin into hepatic vein
   7-hydroxy-3-alpha-iso-pravastatin [cytosol] → 7-hydroxy-3-alpha-iso-pravastatin [extracellular]
   Evidence: PMID 1680649, 11192473, 9804052, 16714062, 18563955 Closed in the default model.

35. uptake of allopurinol by the enterocytes
   H+ [extracellular] + allopurinol [extracellular] → H+ [cytosol] + allopurinol [cytosol]
   Genes: SLC28A3
   Evidence: PMID 17655371 Closed in the default model.

36. oxidation of allopurinol to oxypurinol in hepatocytes, EC 1.17.3.2, 1.2.3.1
   H2O + O2 + allopurinol → H2O2 + oxypurinol  (cytosol)
   Genes: AOX1 or XDH
   Evidence: PMID 17655371

37. conjugation of oxypurinol to oxypurinol-1-riboside
   oxypurinol + udp-ribose → H+ + UDP + oxypurinol-1-riboside  (cytosol)
   Evidence: PMID 17655371 Closed in the default model.

38. release of oxypurinol-1-riboside into hepatic vein
   oxypurinol-1-riboside [cytosol] → oxypurinol-1-riboside [extracellular]
   Evidence: PMID 17655371 Closed in the default model.

39. conjugation of oxypurinol to oxypurinol-7-riboside
   oxypurinol + udp-ribose → H+ + UDP + oxypurinol-7-riboside  (cytosol)
   Evidence: PMID 17655371 Closed in the default model.

40. release of oxypurinol-7-riboside into hepatic vein
   oxypurinol-7-riboside [cytosol] → oxypurinol-7-riboside [extracellular]
   Evidence: PMID 17655371 Closed in the default model.

41. release of oxypurinol into portal blood
   H+ [cytosol] + oxypurinol [cytosol] ⇌ H+ [extracellular] + oxypurinol [extracellular]
   Evidence: PMID 17655371

42. uptake of oxypurinol by hepatocytes
   oxypurinol [extracellular] → oxypurinol [cytosol]
   Genes: SLC22A7
   Evidence: PMID 17655371 Closed in the default model.

43. uptake of allopurinol by the hepatocytes
   allopurinol [extracellular] ⇌ allopurinol [cytosol]
   Genes: SLC22A7
   Evidence: PMID 17655371

44. uptake of allopurinol by the enterocytes
   Na+ [extracellular] + allopurinol [extracellular] → Na+ [cytosol] + allopurinol [cytosol]
   Genes: SLC28A2 or SLC28A1 or SLC28A3
   Evidence: PMID 14625347, 17722647 Closed in the default model.

45. efflux of AM1Ac-cyclosporine into hepatic vein
   AM1Ac (cyclosporine) [cytosol] → AM1Ac (cyclosporine) [extracellular]
   Evidence: PMID 1788988, 8361996, 8595701, 3276417 Closed in the default model.

46. efflux of AM1c-glucuronide into bile
   ATP [cytosol] + H2O [cytosol] + AM1c-glucuronide (cyclosporine) [cytosol] → ADP [cytosol] + H+ [cytosol] + Pi [cytosol] + AM1c-glucuronide (cyclosporine) [extracellular]
   Evidence: PMID 8361996, 8595701, 3276417, 1788988 Closed in the default model.

47. release of S-carboxy ibuprofen glucuronide into hepatic vein
   S-carboxy ibuprofen glucuronide [cytosol] → S-carboxy ibuprofen glucuronide [extracellular]
   Evidence: PMID 9515184 Closed in the default model.

48. de-lactonization of cerivastatin-M31 to cerivastatin-M23 in hepatocytes
   H+ + H2O + SAH + cerivastatin-M31 → SAM + cerivastatin-M23  (cytosol)
   Evidence: PMID 9172950, 11950779, 15801541 Closed in the default model.

49. efflux of cerivastatin-M23 into bile
   ATP [cytosol] + H2O [cytosol] + cerivastatin-M23 [cytosol] → ADP [cytosol] + H+ [cytosol] + Pi [cytosol] + cerivastatin-M23 [extracellular]
   Genes: ABCG2 Closed in the default model.

50. exit of cerivastatin-M23 into hepatic vein
   cerivastatin-M23 [cytosol] → cerivastatin-M23 [extracellular]
   Evidence: PMID 10976657 Closed in the default model.

51. exit of deoxy-fluvastatin-dinor into hepatic vein for excretion in urine
   deoxy-fluvastatin-dinor [cytosol] → deoxy-fluvastatin-dinor [extracellular]
   Evidence: PMID 8104114, 11368292 Closed in the default model.

52. efflux of N-desisopropyl-fluvastatin into bile for excretion into faeces
   ATP [cytosol] + H2O [cytosol] + N-desisopropyl-fluvastatin [cytosol] → ADP [cytosol] + H+ [cytosol] + Pi [cytosol] + N-desisopropyl-fluvastatin [extracellular] Closed in the default model.

53. efflux of 31-O-Desmethyl,19-Hydroxy,37, 39-Epoxy-tacrolimus into bile
   ATP [cytosol] + H2O [cytosol] + 31-O-Desmethyl,19-Hydroxy,37, 39-Epoxy-tacrolimus [cytosol] → ADP [cytosol] + H+ [cytosol] + Pi [cytosol] + 31-O-Desmethyl,19-Hydroxy,37, 39-Epoxy-tacrolimus [extracellular]
   Evidence: PMID 10348790, 17965516, 12190331, 7534100 Closed in the default model.

54. exit of 31-O-Desmethyl,19-Hydroxy,37, 39-Epoxy-tacrolimus into hepatic vein
   31-O-Desmethyl,19-Hydroxy,37, 39-Epoxy-tacrolimus [cytosol] → 31-O-Desmethyl,19-Hydroxy,37, 39-Epoxy-tacrolimus [extracellular]
   Evidence: PMID 10348790, 17965516, 12190331, 7534100 Closed in the default model.

55. exit of des-isopropyl-dihydro-fluvastatin-tetranor-glucuronide into hepatic vein for excretion in urine
   des-isopropyl-dihydro-fluvastatin-tetranor-glucuronide [cytosol] → des-isopropyl-dihydro-fluvastatin-tetranor-glucuronide [extracellular]
   Evidence: PMID 8104114, 11368292 Closed in the default model.

56. exit of des-isopropyl-dihydro-fluvastatin-tetranor into hepatic vein for excretion in urine
   des-isopropyl-dihydro-fluvastatin-tetranor [cytosol] → des-isopropyl-dihydro-fluvastatin-tetranor [extracellular]
   Evidence: PMID 8104114, 11368292 Closed in the default model.

57. efflux of glucuronide-conjugate of 3-methoxy-acetaminophen into hepatic vein
   ATP [cytosol] + H2O [cytosol] + glucuronide-conjugate of 3-methoxy-acetaminophen [cytosol] → ADP [cytosol] + H+ [cytosol] + Pi [cytosol] + glucuronide-conjugate of 3-methoxy-acetaminophen [extracellular]
   Evidence: PMID 1026559, 11215692 Closed in the default model.

58. efflux of glucuronide-thiomethyl-acetaminophen conjugate into hepatic vein
   ATP [cytosol] + H2O [cytosol] + glucuronide-thiomethyl-acetaminophen conjugate [cytosol] → ADP [cytosol] + H+ [cytosol] + Pi [cytosol] + glucuronide-thiomethyl-acetaminophen conjugate [extracellular]
   Evidence: PMID 1026559, 11215692 Closed in the default model.

59. uptake of ibuprofen-R into hepatocytes
   urate [cytosol] + ibuprofen-R [extracellular] → urate [extracellular] + ibuprofen-R [cytosol]
   Evidence: PMID 9918568, 21389119, 10462545, 18309312, 12883891 Closed in the default model.

60. thioesterification of ibuprofen_R in hepatocytes, EC 6.2.1.3
   ATP + CoA + ibuprofen-R → AMP + PPi + ibuprofen-CoA-R form  (cytosol)
   Genes: ACSL1
   Evidence: PMID 10725307, 1859831, 8381432, 18988084 Closed in the default model.

61. chiral conversion of R to S form of iburpofen in hepatocytes, EC 5.1.99.4
   ibuprofen-CoA-R form → ibuprofen-CoA-S form  (cytosol)
   Genes: AMACR
   Evidence: PMID 8381432, 19949916 Closed in the default model.

62. hydrolysis of ibuprofen-CoA in hepatocytes, EC 3.1.2.2, 3.1.2.27, 3.1.2.-
   H2O + ibuprofen-CoA-S form → CoA + H+ + ibuprofen-S  (cytosol)
   Genes: ACOT8 or ACOT2 or ACOT11 or ACOT4
   Evidence: PMID 9299485 Closed in the default model.

63. biliary excretion of ibuprofen from hepatocytes
   ATP [cytosol] + H2O [cytosol] + ibuprofen-S [cytosol] → ADP [cytosol] + H+ [cytosol] + Pi [cytosol] + ibuprofen-S [extracellular]
   Evidence: PMID 20032540 Closed in the default model.

64. uptake of ibuprofen-S into hepatocytes
   urate [cytosol] + ibuprofen-S [extracellular] → urate [extracellular] + ibuprofen-S [cytosol]
   Evidence: PMID 9918568, 21389119, 10462545, 18309312, 12883891 Closed in the default model.

65. IBUP_Sitr
   ibuprofen-S [cytosol] → ibuprofen-S [endoplasmic reticulum] Closed in the default model.

66. glucuronidation of ibuprofen in hepatocytes, EC 2.4.1.17
   UDP-glucuronate + ibuprofen-S → UDP + ibuprofen acyl glucuronide  (endoplasmic reticulum)
   Genes: UGT2B7 or UGT1A9 or UGT1A3
   Evidence: PMID 21862693, 11154740, 10836148, 20926620 Closed in the default model.

67. IBUPGLUCitr
   ibuprofen acyl glucuronide [endoplasmic reticulum] → ibuprofen acyl glucuronide [cytosol] Closed in the default model.

68. release of iboprofen acyl glucuronides into the portal blood
   ATP [cytosol] + H2O [cytosol] + ibuprofen acyl glucuronide [cytosol] → ADP [cytosol] + H+ [cytosol] + Pi [cytosol] + ibuprofen acyl glucuronide [extracellular]
   Evidence: PMID 19889793 Closed in the default model.

69. uptake of ibuprofen acyl glucuronide into hepatocytes
   ibuprofen acyl glucuronide [extracellular] → ibuprofen acyl glucuronide [cytosol] Closed in the default model.

70. oxidation of S-ibuprofen to 1-hydroxy ibuprofen, EC 1.14.13.-
   H+ + NADPH + O2 + ibuprofen-S → H2O + NADP+ + 1-hydroxy S-ibuprofen  (endoplasmic reticulum)
   Genes: CYP2C9
   Evidence: PMID 12296989 Closed in the default model.

71. glucuronidation of 1-hydroxy ibuprofen, EC 2.4.1.17
   UDP-glucuronate + 1-hydroxy S-ibuprofen → UDP + 1-hydroxy S-ibuprofen-glucuronide  (endoplasmic reticulum)
   Genes: UGT2B7 or UGT1A9 or UGT1A3
   Evidence: PMID 9515184 Closed in the default model.

72. 1HIBUPGLUitr
   1-hydroxy S-ibuprofen-glucuronide [endoplasmic reticulum] → 1-hydroxy S-ibuprofen-glucuronide [cytosol] Closed in the default model.

73. release of 1-hydroxy S-ibuprofen-glucuronide into hepatic vein
   1-hydroxy S-ibuprofen-glucuronide [cytosol] → 1-hydroxy S-ibuprofen-glucuronide [extracellular]
   Evidence: PMID 9515184 Closed in the default model.

74. 1HIBUP_Sitr
   1-hydroxy S-ibuprofen [endoplasmic reticulum] → 1-hydroxy S-ibuprofen [cytosol] Closed in the default model.

75. release of 1-hydroxy-ibuprofen into hepatic vein
   1-hydroxy S-ibuprofen [cytosol] → 1-hydroxy S-ibuprofen [extracellular]
   Evidence: PMID 9515184 Closed in the default model.

76. oxidation of S-ibuprofen to 2-hydroxy-ibuprofen in heaptocytes, EC 1.14.13.-, 1.14.14.1
   H+ + NADPH + O2 + ibuprofen-S → H2O + NADP+ + 2-hydroxy-S-ibuprofen  (endoplasmic reticulum)
   Genes: CYP2C9 or CYP2C8 or CYP3A4 or CYP2C19
   Evidence: PMID 9296349, 12296989, 18787056 Closed in the default model.

77. glucuronidation of S-2-hydroxy ibuprofen, EC 2.4.1.17
   UDP-glucuronate + 2-hydroxy-S-ibuprofen → UDP + 2-hydroxy S-ibuprofen-glucuronide  (endoplasmic reticulum)
   Genes: UGT2B7 or UGT1A9 or UGT1A3
   Evidence: PMID 9515184 Closed in the default model.

78. 2HIBUPGLUC_Sitr
   2-hydroxy S-ibuprofen-glucuronide [endoplasmic reticulum] → 2-hydroxy S-ibuprofen-glucuronide [cytosol] Closed in the default model.

79. release of 2-hydroxy S-ibuprofen-glucuronide into hepatic vein
   2-hydroxy S-ibuprofen-glucuronide [cytosol] → 2-hydroxy S-ibuprofen-glucuronide [extracellular]
   Evidence: PMID 9515184 Closed in the default model.

80. 2HIBUP_Sitr
   2-hydroxy-S-ibuprofen [endoplasmic reticulum] → 2-hydroxy-S-ibuprofen [cytosol] Closed in the default model.

81. release of S-2-hydroxy-ibuprofen into hepatic vein
   2-hydroxy-S-ibuprofen [cytosol] → 2-hydroxy-S-ibuprofen [extracellular]
   Evidence: PMID 9515184 Closed in the default model.

82. oxidation of S-ibuprofen to 3-hydroxy-ibuprofen in heaptocytes, EC 1.14.13.-, 1.14.14.1
   H+ + NADPH + O2 + ibuprofen-S → H2O + NADP+ + 3-hydroxy S-ibuprofen  (endoplasmic reticulum)
   Genes: CYP2C9 or CYP2C8 or CYP3A4 or CYP2C19
   Evidence: PMID 9296349, 18787056 Closed in the default model.

83. glucuronidation of S-3-hydroxy ibuprofen, EC 2.4.1.17
   UDP-glucuronate + 3-hydroxy S-ibuprofen → UDP + 3-hydroxy S-ibuprofen-glucuronide  (endoplasmic reticulum)
   Genes: UGT2B7 or UGT1A9 or UGT1A3
   Evidence: PMID 9515184 Closed in the default model.

84. 3HIBUPGLUC_Sitr
   3-hydroxy S-ibuprofen-glucuronide [endoplasmic reticulum] → 3-hydroxy S-ibuprofen-glucuronide [cytosol] Closed in the default model.

85. release of 3-hydroxy S-ibuprofen-glucuronide into hepatic vein
   3-hydroxy S-ibuprofen-glucuronide [cytosol] → 3-hydroxy S-ibuprofen-glucuronide [extracellular]
   Evidence: PMID 9515184 Closed in the default model.

86. 3HIBUP_Sitr
   3-hydroxy S-ibuprofen [endoplasmic reticulum] → 3-hydroxy S-ibuprofen [cytosol] Closed in the default model.

87. release of S-3-hydroxy-ibuprofen into hepatic vein
   3-hydroxy S-ibuprofen [cytosol] → 3-hydroxy S-ibuprofen [extracellular]
   Evidence: PMID 9515184 Closed in the default model.

88. oxidation of S-3-hydroxy ibuprofen to S-carboxy ibuprofen, EC 1.14.13.-
   O2 + 3-hydroxy S-ibuprofen → H+ + H2O + S-carboxy ibuprofen  (cytosol)
   Genes: CYP2C9
   Evidence: PMID 9515184, 12296989, 9296349 Closed in the default model.

89. release of S-carboxy ibuprofen into hepatic vein
   S-carboxy ibuprofen [cytosol] → S-carboxy ibuprofen [extracellular]
   Evidence: PMID 9515184 Closed in the default model.

90. CARIBUP_Sitr
   S-carboxy ibuprofen [cytosol] → S-carboxy ibuprofen [endoplasmic reticulum] Closed in the default model.

91. glucuronidation of S-carboxy ibuprofen, EC 2.4.1.17
   UDP-glucuronate + S-carboxy ibuprofen → UDP + S-carboxy ibuprofen glucuronide  (endoplasmic reticulum)
   Genes: UGT2B7 or UGT1A9 or UGT1A3
   Evidence: PMID 9515184 Closed in the default model.

92. passive diffusion of ibuprofen_S
   ibuprofen-S [extracellular] → ibuprofen-S [cytosol]
   Evidence: PMID 20726987 Closed in the default model.

93. taurine conjugation of S-ibuprofen
   taurine + ibuprofen-CoA-S form → CoA + H+ + taurine conjugate of S-ibuprofen  (cytosol) Closed in the default model.

94. release of taurine conjugate of S-ibuprofen into hepatic vein
   taurine conjugate of S-ibuprofen [cytosol] → taurine conjugate of S-ibuprofen [extracellular]
   Evidence: PMID 9515184 Closed in the default model.

95. IBUP_Ritr
   ibuprofen-R [cytosol] → ibuprofen-R [endoplasmic reticulum] Closed in the default model.

96. oxidation of R-ibuprofen to 2-hydroxy-ibuprofen in heaptocytes, EC 1.14.13.-, 1.14.14.1
   H+ + NADPH + O2 + ibuprofen-R → H2O + NADP+ + 2-hydroxy-R-ibuprofen  (endoplasmic reticulum)
   Genes: CYP2C9 or CYP2C8 or CYP3A4 or CYP2C19
   Evidence: PMID 9296349, 18787056 Closed in the default model.

97. 2HIBUP_Ritr
   2-hydroxy-R-ibuprofen [endoplasmic reticulum] → 2-hydroxy-R-ibuprofen [cytosol] Closed in the default model.

98. release of R-2-hydroxy-ibuprofen into hepatic vein
   2-hydroxy-R-ibuprofen [cytosol] → 2-hydroxy-R-ibuprofen [extracellular]
   Evidence: PMID 9515184 Closed in the default model.

99. oxidation of R-ibuprofen to 3-hydroxy-ibuprofen in heaptocytes, EC 1.14.13.-, 1.14.14.1
   H+ + NADPH + O2 + ibuprofen-R → H2O + NADP+ + 3-hydroxy R-ibuprofen  (endoplasmic reticulum)
   Genes: CYP2C9 or CYP2C8 or CYP3A4 or CYP2C19
   Evidence: PMID 9296349, 18787056 Closed in the default model.

100. 3HIBUP_Ritr
   3-hydroxy R-ibuprofen [endoplasmic reticulum] → 3-hydroxy R-ibuprofen [cytosol] Closed in the default model.

101. release of R-3-hydroxy-ibuprofen into hepatic vein
   3-hydroxy R-ibuprofen [cytosol] → 3-hydroxy R-ibuprofen [extracellular]
   Evidence: PMID 9515184 Closed in the default model.

102. oxidation of R-3-hydroxy ibuprofen to R-carboxy ibuprofen, EC 1.14.13.-
   O2 + 3-hydroxy R-ibuprofen → H+ + H2O + R-carboxy ibuprofen  (cytosol)
   Genes: CYP2C9
   Evidence: PMID 9515184, 12296989, 9296349 Closed in the default model.

103. release of R-carboxy ibuprofen into hepatic vein
   R-carboxy ibuprofen [cytosol] → R-carboxy ibuprofen [extracellular]
   Evidence: PMID 9515184 Closed in the default model.

104. passive diffusion of ibuprofen_R
   ibuprofen-R [extracellular] → ibuprofen-R [cytosol]
   Evidence: PMID 20726987 Closed in the default model.

105. uptake of Losartan-E3174 into hepatocytes via diffusion
   Losartan-E3174/ losartan-M6 [extracellular] → Losartan-E3174/ losartan-M6 [cytosol]
   Evidence: PMID 16029066 Closed in the default model.

106. efflux of Losartan-N1-glucuronide into hepatic vein
   Losartan-N1-glucuronide [cytosol] → Losartan-N1-glucuronide [extracellular]
   Evidence: PMID 9918907, 16029066, 9518174, 1352222 Closed in the default model.

107. efflux of Losartan-M1 into hepatic vein
   Losartan-M1 [cytosol] → Losartan-M1 [extracellular]
   Evidence: PMID 9918907, 16029066, 9518174, 1352222 Closed in the default model.

108. efflux of Losartan-M2 into hepatic vein
   Losartan-M2 [cytosol] → Losartan-M2 [extracellular]
   Evidence: PMID 9918907, 16029066, 9518174, 1352222 Closed in the default model.

109. efflux of Losartan-M4 (glucuronide derivative) into hepatic vein
   Losartan-M4 (glucuronide derivative) [cytosol] → Losartan-M4 (glucuronide derivative) [extracellular]
   Evidence: PMID 9918907, 16029066, 9518174, 1352222 Closed in the default model.

110. efflux of Losartan-M5 into hepatic vein
   Losartan-M5 [cytosol] → Losartan-M5 [extracellular]
   Evidence: PMID 9918907, 16029066, 9518174, 1352222 Closed in the default model.

111. uptake of Losartan-N2-glucuronide / Losartan-M7 into hepatocytes via diffusion
   Losartan-N2-glucuronide / Losartan-M7 [extracellular] → Losartan-N2-glucuronide / Losartan-M7 [cytosol]
   Evidence: PMID 16029066 Closed in the default model.

112. efflux of N-desmethyl-rosuvastatin into bile
   ATP [cytosol] + H2O [cytosol] + N-desmethyl-rosuvastatin [cytosol] → ADP [cytosol] + H+ [cytosol] + Pi [cytosol] + N-desmethyl-rosuvastatin [extracellular]
   Genes: ABCG2 Closed in the default model.

113. oxidation of nifepine to nitropyridine metabolite in hepatocytes
   NADP+ + nifedipine → H+ + NADPH + Nitropyridine metabolite of nifedipine  (cytosol)
   Evidence: PMID 3203042, 12814972, 3609112
   MetaNetX MNXR159779 Closed in the default model.

114. exit of nitropyridine metabolite of nifedipine into portal vein
   Nitropyridine metabolite of nifedipine [cytosol] → Nitropyridine metabolite of nifedipine [extracellular]
   Evidence: PMID 3203042 Closed in the default model.

115. NFDNPYitr
   Nitropyridine metabolite of nifedipine [cytosol] → Nitropyridine metabolite of nifedipine [endoplasmic reticulum] Closed in the default model.

116. demethylation of nitropyridine metabolite of nifedipine in hepatocytes
   SAH + Nitropyridine metabolite of nifedipine → SAM + acid metabolite of nifedipine  (endoplasmic reticulum)
   Evidence: PMID 3203042, 12814972, 3609112 Closed in the default model.

117. oxidation of acid metabolite of nifedipine in hepatocytes, EC 1.14.13.-, 1.14.14.1
   H+ + NADPH + O2 + acid metabolite of nifedipine → H2O + NADP+ + hydroxy metabolite of nifedipine  (endoplasmic reticulum)
   Genes: CYP3A5 or CYP3A4
   Evidence: PMID 3203042, 12814972, 3609112

118. NFDOHitr
   hydroxy metabolite of nifedipine [endoplasmic reticulum] ⇌ hydroxy metabolite of nifedipine [cytosol]

119. lactonization of hydroxy metabolite of nifedipine in hepatocytes
   H+ + hydroxy metabolite of nifedipine ⇌ H2O + lactone form of nifedipine  (cytosol)
   Evidence: PMID 3203042, 12814972, 3609112

120. exit of lactone form of nifedipine into portal vein
   lactone form of nifedipine [cytosol] ⇌ lactone form of nifedipine [extracellular]
   Evidence: PMID 3203042

121. exit of hydroxy metabolite of nifedipine into portal vein
   hydroxy metabolite of nifedipine [cytosol] → hydroxy metabolite of nifedipine [extracellular]
   Evidence: PMID 3203042 Closed in the default model.

122. NFDACitr
   acid metabolite of nifedipine [endoplasmic reticulum] ⇌ acid metabolite of nifedipine [cytosol]

123. exit of acid metabolite of nifedipine into portal vein
   acid metabolite of nifedipine [cytosol] ⇌ acid metabolite of nifedipine [extracellular]
   Evidence: PMID 3203042

124. efflux of pitavastatin-M3 into bile
   ATP [cytosol] + H2O [cytosol] + pitavastatin-M3 [cytosol] → ADP [cytosol] + H+ [cytosol] + Pi [cytosol] + pitavastatin-M3 [extracellular]
   Genes: ABCG2 Closed in the default model.

125. efflux of rosuvastatin-5S-lactone into bile
   ATP [cytosol] + H2O [cytosol] + rosuvastatin-5S-lactone [cytosol] → ADP [cytosol] + H+ [cytosol] + Pi [cytosol] + rosuvastatin-5S-lactone [extracellular]
   Genes: ABCG2 Closed in the default model.

126. conversion of lactone to open acid form of rosuvastatin, EC 3.1.1.81
   2 H2O + rosuvastatin-5S-lactone → 2 H+ + rosuvastatin  (cytosol)
   Genes: PON3
   Evidence: PMID 14693307, 11256847, 22108655, 11950779, 15801541 Closed in the default model.

127. efflux of rosuvastatin by BCRP from the enterocytes into lumen
   ATP [cytosol] + H2O [cytosol] + rosuvastatin [cytosol] → ADP [cytosol] + H+ [cytosol] + Pi [cytosol] + rosuvastatin [extracellular]
   Genes: ABCG2 Closed in the default model.

128. uptake of rosuvastatin by enterocytes
   HCO3- [cytosol] + rosuvastatin [extracellular] → HCO3- [extracellular] + rosuvastatin [cytosol]
   Genes: SLCO1A2 or SLCO2B1 Closed in the default model.

129. uptake of 2-hydroxy-atorvastatin-acid into hepatocytes
   HCO3- [cytosol] + 2-hydroxy-atorvastatin-acid / ortho-hydroxy-atorvastatin acid [extracellular] ⇌ HCO3- [extracellular] + 2-hydroxy-atorvastatin-acid / ortho-hydroxy-atorvastatin acid [cytosol]
   Genes: SLCO1B1 or SLCO2B1

130. uptake of 2-hydroxy-atorvastatin-lactone into hepatocytes
   HCO3- [cytosol] + 2-hydroxy-atorvastatin-lactone / ortho-hydroxy-atorvastatin lactone [extracellular] ⇌ HCO3- [extracellular] + 2-hydroxy-atorvastatin-lactone / ortho-hydroxy-atorvastatin lactone [cytosol]
   Genes: SLCO1B1 or SLCO2B1

131. uptake of 3-alpha-5-beta-dihydroxy pravastatin by hepatocytes
   HCO3- [cytosol] + 3'-alpha,5'beta-dihydroxy-pravastatin / 3'-alpha5'beta6'beta-trihydroxy pravastatin [extracellular] ⇌ HCO3- [extracellular] + 3'-alpha,5'beta-dihydroxy-pravastatin / 3'-alpha5'beta6'beta-trihydroxy pravastatin [cytosol]
   Genes: SLCO1B1 or SLCO2B1
   Evidence: PMID 17177112

132. uptake of 3-hydroxy pravastatin by hepatocytes
   HCO3- [cytosol] + 3'-S-hydroxy-pravastatin [extracellular] ⇌ HCO3- [extracellular] + 3'-S-hydroxy-pravastatin [cytosol]
   Genes: SLCO1B1 or SLCO2B1
   Evidence: PMID 17177112

133. uptake of 3-alpha-iso-pravastatin by hepatocytes
   HCO3- [cytosol] + 3-alpha-iso-pravastatin [extracellular] ⇌ HCO3- [extracellular] + 3-alpha-iso-pravastatin [cytosol]
   Genes: SLCO1B1 or SLCO2B1
   Evidence: PMID 17177112

134. uptake of 4-hydroxy-atorvastatin-acid into hepatocytes
   HCO3- [cytosol] + 4-hydroxy-atorvastatin-acid / para-hydroxy-atorvastatin acid [extracellular] ⇌ HCO3- [extracellular] + 4-hydroxy-atorvastatin-acid / para-hydroxy-atorvastatin acid [cytosol]
   Genes: SLCO1B1 or SLCO2B1

135. uptake of 4-hydroxy-atorvastatin-lactone into hepatocytes
   HCO3- [cytosol] + 4-hydroxy-atorvastatin-lactone / para-hydroxy-atorvastatin lactone [extracellular] ⇌ HCO3- [extracellular] + 4-hydroxy-atorvastatin-lactone / para-hydroxy-atorvastatin lactone [cytosol]
   Genes: SLCO1B1 or SLCO2B1

136. uptake of 6-epi-pravastatin by hepatocytes
   HCO3- [cytosol] + 6-epipravastatin [extracellular] ⇌ HCO3- [extracellular] + 6-epipravastatin [cytosol]
   Genes: SLCO1B1 or SLCO2B1
   Evidence: PMID 17177112

137. uptake of atorvastatin by enterocytes
   HCO3- [cytosol] + atorvastatin-acid [extracellular] ⇌ HCO3- [extracellular] + atorvastatin-acid [cytosol]
   Genes: SLCO2B1

138. uptake of atorvastatin-lactone into hepatocytes
   HCO3- [cytosol] + atorvastatin-lactone [extracellular] ⇌ HCO3- [extracellular] + atorvastatin-lactone [cytosol]
   Genes: SLCO1B1 or SLCO2B1

139. uptake of fluvastatin by enterocytes
   HCO3- [cytosol] + fluvastatin [extracellular] ⇌ HCO3- [extracellular] + fluvastatin [cytosol]
   Genes: SLCO2B1

140. uptake of pravastatin by enterocytes
   HCO3- [cytosol] + pravastatin [extracellular] ⇌ HCO3- [extracellular] + pravastatin [cytosol]
   Genes: SLCO2B1
   Evidence: PMID 12724351

141. isomerization of pravastatin to 3-alpha-iso-pravastatin in hepatocytes
   pravastatin → 3-alpha-iso-pravastatin  (cytosol)
   Evidence: PMID 9929499, 1680649, 11192473, 9804052 Closed in the default model.

142. efflux of 3-alpha-iso-pravastatin into bile
   ATP [cytosol] + H2O [cytosol] + 3-alpha-iso-pravastatin [cytosol] → ADP [cytosol] + H+ [cytosol] + Pi [cytosol] + 3-alpha-iso-pravastatin [extracellular]
   Genes: ABCC2 or ABCB11 or ABCG2
   Evidence: PMID 16714062, 17177112 Closed in the default model.

Subsystem: Drug metabolism